A KEGG organism pathway
Organism: Pseudomonas cavernae (Prokaryotes > Bacteria > other Gammaproteobacteria > Pseudomonas)
Projected from a reference pathway through KEGG orthologs, so not all of it need apply to this organism.
Only part of this genome's gene assignments is listed here. (part 3 of 3)

[Further reactions]
* Benzoyl phosphate <=> Benzoate. Benzoyl phosphate + H2O <=> Benzoate + Orthophosphate (R01421, EC 3.6.1.7). Catalysed by acylphosphatase: D3880_07140.
* Pyridoxamine <=> Pyridoxal. Pyridoxamine + H2O + Oxygen <=> Pyridoxal + Ammonia + Hydrogen peroxide (R01710, EC 1.4.3.5). Catalysed by pyridoxamine 5'-phosphate oxidase: pdxH (D3880_16335).
* Pyridoxine <=> Pyridoxal. Pyridoxine + Oxygen <=> Pyridoxal + Hydrogen peroxide (R01711, EC 1.4.3.5). Catalysed by pyridoxamine 5'-phosphate oxidase: pdxH.
* L-Homoserine <=> O-Phospho-L-homoserine. ATP + L-Homoserine <=> ADP + O-Phospho-L-homoserine (R01771, EC 2.7.1.39). Catalysed by phosphoserine / homoserine phosphotransferase: thrH; homoserine kinase type II: D3880_00385.
* O-Phospho-L-homoserine <=> L-Threonine. O-Phospho-L-homoserine + H2O <=> L-Threonine + Orthophosphate (R01466, EC 4.2.3.1). Catalysed by threonine synthase: D3880_06195.
* L-Homoserine <=> L-Aspartate 4-semialdehyde. L-Homoserine + NAD+ <=> L-Aspartate 4-semialdehyde + NADH + H+ (R01773, EC 1.1.1.3). Catalysed by homoserine dehydrogenase: D3880_06190.
* L-Homoserine <=> L-Aspartate 4-semialdehyde. L-Homoserine + NADP+ <=> L-Aspartate 4-semialdehyde + NADPH + H+ (R01775, EC 1.1.1.3). Catalysed by homoserine dehydrogenase: D3880_06190.
* L-Homoserine <=> O-Succinyl-L-homoserine. Succinyl-CoA + L-Homoserine <=> CoA + O-Succinyl-L-homoserine (R01777, EC 2.3.1.46). Catalysed by homoserine O-acetyltransferase/O-succinyltransferase: D3880_01430.
* Testosterone <=> Androstenedione. Testosterone + NAD+ <=> Androstenedione + NADH + H+ (R01836, EC 1.1.1.51). Catalysed by 3(or 17)beta-hydroxysteroid dehydrogenase: D3880_17455.
* Androstenedione <=> Androsta-1,4-diene-3,17-dione. Androstenedione + Acceptor <=> Androsta-1,4-diene-3,17-dione + Reduced acceptor (R09884, EC 1.3.99.4). Catalysed by 3-oxosteroid 1-dehydrogenase: D3880_17465.
* Androsta-1,4-diene-3,17-dione <=> 9alpha-Hydroxyandrosta-1,4-diene-3,17-dione. Androsta-1,4-diene-3,17-dione + 2 Reduced ferredoxin + 2 H+ + Oxygen <=> 9alpha-Hydroxyandrosta-1,4-diene-3,17-dione + 2 Oxidized ferredoxin + H2O (R09860, EC 1.14.15.30). Catalysed by 3-ketosteroid 9alpha-monooxygenase subunit A: D3880_17050; 3-ketosteroid 9alpha-monooxygenase subunit B: D3880_17450.
* 3-Hydroxy-9,10-secoandrosta-1,3,5(10)-triene-9,17-dione <=> 3,4-Dihydroxy-9,10-secoandrosta-1,3,5(10)-triene-9,17-dione. 3-Hydroxy-9,10-secoandrosta-1,3,5(10)-triene-9,17-dione + Reduced FMN + Oxygen <=> 3,4-Dihydroxy-9,10-secoandrosta-1,3,5(10)-triene-9,17-dione + FMN + H2O (R09819, EC 1.14.14.12). Catalysed by 3-hydroxy-9,10-secoandrosta-1,3,5(10)-triene-9,17-dione monooxygenase: D3880_11840, D3880_17470.
* 3,4-Dihydroxy-9,10-secoandrosta-1,3,5(10)-triene-9,17-dione <=> 3-Hydroxy-5,9,17-trioxo-4,5:9,10-disecoandrosta-1(10),2-dien-4-oate. 3,4-Dihydroxy-9,10-secoandrosta-1,3,5(10)-triene-9,17-dione + Oxygen <=> 3-Hydroxy-5,9,17-trioxo-4,5:9,10-disecoandrosta-1(10),2-dien-4-oate (R04597, EC 1.13.11.25). Catalysed by 3,4-dihydroxy-9,10-secoandrosta-1,3,5(10)-triene-9,17-dione 4,5-dioxygenase: D3880_17225.
* Links 3-Hydroxy-5,9,17-trioxo-4,5:9,10-disecoandrosta-1(10),2-dien-4-oate and 3-[(3aS,4S,7aS)-7a-Methyl-1,5-dioxo-octahydro-1H-inden-4-yl]propanoate. 3-Hydroxy-5,9,17-trioxo-4,5:9,10-disecoandrosta-1(10),2-dien-4-oate + H2O <=> 3-[(3aS,4S,7aS)-7a-Methyl-1,5-dioxo-octahydro-1H-inden-4-yl]propanoate + (2Z,4Z)-2-Hydroxyhexa-2,4-dienoate (R09883, EC 3.7.1.17). Catalysed by 4,5:9,10-diseco-3-hydroxy-5,9,17-trioxoandrosta-1(10),2-diene-4-oate hydrolase: D3880_08220, D3880_17375.
* 3-[(3aS,4S,7aS)-7a-Methyl-1,5-dioxo-octahydro-1H-inden-4-yl]propanoate <=> 3-[(3aS,4S,7aS)-7a-Methyl-1,5-dioxo-octahydro-1H-inden-4-yl]propanoyl-CoA. ATP + 3-[(3aS,4S,7aS)-7a-Methyl-1,5-dioxo-octahydro-1H-inden-4-yl]propanoate + CoA <=> AMP + Diphosphate + 3-[(3aS,4S,7aS)-7a-Methyl-1,5-dioxo-octahydro-1H-inden-4-yl]propanoyl-CoA (R10769, EC 6.2.1.41). Catalysed by HIP---CoA ligase: D3880_17445.
* Testosterone <=> Androstenedione. Testosterone + NADP+ <=> Androstenedione + NADPH + H+ (R01838, EC 1.1.1.51). Catalysed by 3(or 17)beta-hydroxysteroid dehydrogenase: D3880_17455.
* N-Succinyl-LL-2,6-diaminoheptanedioate <=> LL-2,6-Diaminoheptanedioate. N-Succinyl-LL-2,6-diaminoheptanedioate + H2O <=> Succinate + LL-2,6-Diaminoheptanedioate (R02734, EC 3.5.1.18). Catalysed by succinyl-diaminopimelate desuccinylase: D3880_06580.
* LL-2,6-Diaminoheptanedioate <=> meso-2,6-Diaminoheptanedioate (R02735, EC 5.1.1.7). Catalysed by diaminopimelate epimerase: D3880_21560.
* meso-2,6-Diaminoheptanedioate <=> L-Lysine. meso-2,6-Diaminoheptanedioate <=> L-Lysine + CO2 (R00451, EC 4.1.1.20). Catalysed by diaminopimelate decarboxylase: lysA (D3880_21555).
* Vanillate <=> 3,4-Dihydroxybenzoate. Vanillate + Oxygen + NADH + H+ <=> 3,4-Dihydroxybenzoate + NAD+ + H2O + Formaldehyde (R05274, EC 1.14.13.82). Catalysed by vanillate monooxygenase ferredoxin subunit: D3880_08050.
* 2-Carboxy-2,5-dihydro-5-oxofuran-2-acetate <=> 3-Carboxy-cis,cis-muconate (R03307, EC 5.5.1.2). Catalysed by 3-carboxy-cis,cis-muconate cycloisomerase: D3880_08645.
* 2-Carboxy-2,5-dihydro-5-oxofuran-2-acetate <=> 2-Oxo-2,3-dihydrofuran-5-acetate. 2-Carboxy-2,5-dihydro-5-oxofuran-2-acetate <=> 2-Oxo-2,3-dihydrofuran-5-acetate + CO2 (R03470, EC 4.1.1.44). Catalysed by 4-carboxymuconolactone decarboxylase: pcaC (D3880_08655), D3880_18645.
* Geranoyl-CoA <=> 3-(4-Methylpent-3-en-1-yl)pent-2-enedioyl-CoA. ATP + Geranoyl-CoA + HCO3- <=> ADP + Orthophosphate + 3-(4-Methylpent-3-en-1-yl)pent-2-enedioyl-CoA (R03494, EC 6.4.1.5). Catalysed by geranyl-CoA carboxylase alpha subunit: D3880_13545; geranyl-CoA carboxylase beta subunit: D3880_13530.
* 3-(4-Methylpent-3-en-1-yl)pent-2-enedioyl-CoA <=> 3-Hydroxy-3-(4-methylpent-3-en-1-yl)glutaryl-CoA. 3-Hydroxy-3-(4-methylpent-3-en-1-yl)glutaryl-CoA <=> 3-(4-Methylpent-3-en-1-yl)pent-2-enedioyl-CoA + H2O (R03493, EC 4.2.1.57). Catalysed by isohexenylglutaconyl-CoA hydratase: D3880_13540.
* 3-Hydroxy-3-(4-methylpent-3-en-1-yl)glutaryl-CoA <=> 7-Methyl-3-oxo-6-octenoyl-CoA. 3-Hydroxy-3-(4-methylpent-3-en-1-yl)glutaryl-CoA <=> 7-Methyl-3-oxo-6-octenoyl-CoA + Acetate (R08090, EC 4.1.3.4). Catalysed by hydroxymethylglutaryl-CoA lyase: D3880_11265.
* 7-Methyl-3-oxo-6-octenoyl-CoA <=> 5-Methylhex-4-enoyl-CoA + Acetyl-CoA. 7-Methyl-3-oxo-6-octenoyl-CoA + CoA <=> 5-Methylhex-4-enoyl-CoA + Acetyl-CoA (R08091, EC 2.3.1.16). Catalysed by acetyl-CoA acyltransferase: D3880_08465, D3880_17115, D3880_17185, fadA, D3880_15060, D3880_17550.
* (2E)-5-Methylhexa-2,4-dienoyl-CoA <=> 3-Hydroxy-5-methylhex-4-enoyl-CoA. (2E)-5-Methylhexa-2,4-dienoyl-CoA + H2O <=> 3-Hydroxy-5-methylhex-4-enoyl-CoA (R08093, EC 4.2.1.17). Catalysed by enoyl-CoA hydratase: D3880_03735, D3880_17440; 3-hydroxyacyl-CoA dehydrogenase / enoyl-CoA hydratase / 3-hydroxybutyryl-CoA epimerase: D3880_13185; 3-hydroxyacyl-CoA dehydrogenase / enoyl-CoA hydratase / 3-hydroxybutyryl-CoA epimerase / enoyl-CoA isomerase: fadB.
* 3-Hydroxy-5-methylhex-4-enoyl-CoA <=> 5-Methyl-3-oxo-4-hexenoyl-CoA. 3-Hydroxy-5-methylhex-4-enoyl-CoA + NAD+ <=> 5-Methyl-3-oxo-4-hexenoyl-CoA + NADH + H+ (R08094, EC 1.1.1.35). Catalysed by 3-hydroxyacyl-CoA dehydrogenase / enoyl-CoA hydratase / 3-hydroxybutyryl-CoA epimerase: D3880_13185; 3-hydroxyacyl-CoA dehydrogenase / enoyl-CoA hydratase / 3-hydroxybutyryl-CoA epimerase / enoyl-CoA isomerase: fadB.
* 5-Methyl-3-oxo-4-hexenoyl-CoA <=> 3-Methylcrotonyl-CoA. 5-Methyl-3-oxo-4-hexenoyl-CoA + CoA <=> 3-Methylcrotonyl-CoA + Acetyl-CoA (R08095, EC 2.3.1.16). Catalysed by acetyl-CoA acyltransferase: D3880_08465, D3880_17115, D3880_17185, fadA, D3880_15060, D3880_17550.
* 2-Aminoethylphosphonate <=> Phosphonoacetaldehyde. 2-Aminoethylphosphonate + Pyruvate <=> Phosphonoacetaldehyde + L-Alanine (R04152, EC 2.6.1.37). Catalysed by 2-aminoethylphosphonate-pyruvate transaminase: D3880_19635.
* O-Phospho-L-serine <=> 3-Phosphonooxypyruvate. O-Phospho-L-serine + 2-Oxoglutarate <=> 3-Phosphonooxypyruvate + L-Glutamate (R04173, EC 2.6.1.52). Catalysed by phosphoserine aminotransferase: serC (D3880_14875).
* 2,3,4,5-Tetrahydrodipicolinate <=> (2S,4S)-4-Hydroxy-2,3,4,5-tetrahydrodipicolinate. 2,3,4,5-Tetrahydrodipicolinate + NAD+ + H2O <=> (2S,4S)-4-Hydroxy-2,3,4,5-tetrahydrodipicolinate + NADH + H+ (R04198, EC 1.17.1.8). Catalysed by 4-hydroxy-tetrahydrodipicolinate reductase: D3880_04195.
* 2,3,4,5-Tetrahydrodipicolinate <=> (2S,4S)-4-Hydroxy-2,3,4,5-tetrahydrodipicolinate. 2,3,4,5-Tetrahydrodipicolinate + NADP+ + H2O <=> (2S,4S)-4-Hydroxy-2,3,4,5-tetrahydrodipicolinate + NADPH + H+ (R04199, EC 1.17.1.8). Catalysed by 4-hydroxy-tetrahydrodipicolinate reductase: D3880_04195.
* 3-Chloro-cis,cis-muconate <=> Protoanemonin. 3-Chloro-cis,cis-muconate <=> Protoanemonin + Hydrochloric acid + CO2 (R05390, EC 5.5.1.1). Catalysed by muconate cycloisomerase: D3880_08580.
* Protoanemonin <=> cis-Acetylacrylate. Protoanemonin + H2O <=> cis-Acetylacrylate (R05510, EC 3.1.1.45). Catalysed by carboxymethylenebutenolidase: D3880_16075.
* 2,3,4,5-Tetrahydrodipicolinate <=> N-Succinyl-2-L-amino-6-oxoheptanedioate. Succinyl-CoA + 2,3,4,5-Tetrahydrodipicolinate + H2O <=> CoA + N-Succinyl-2-L-amino-6-oxoheptanedioate (R04365, EC 2.3.1.117). Catalysed by 2,3,4,5-tetrahydropyridine-2,6-dicarboxylate N-succinyltransferase: dapD (D3880_06610).
* N-Succinyl-LL-2,6-diaminoheptanedioate <=> N-Succinyl-2-L-amino-6-oxoheptanedioate. N-Succinyl-LL-2,6-diaminoheptanedioate + 2-Oxoglutarate <=> N-Succinyl-2-L-amino-6-oxoheptanedioate + L-Glutamate (R04475, EC 2.6.1.17). Catalysed by N-succinyldiaminopimelate aminotransferase: dapC (D3880_06620).
* cis-4-Carboxymethylenebut-2-en-4-olide <=> 2-Maleylacetate. cis-4-Carboxymethylenebut-2-en-4-olide + H2O <=> 2-Maleylacetate (R03893, EC 3.1.1.45). Catalysed by carboxymethylenebutenolidase: D3880_16075.
* Chloroacetaldehyde <=> Chloroacetic acid. Chloroacetaldehyde + NAD+ + H2O <=> Chloroacetic acid + NADH + H+ (R05286, EC 1.2.1.3). Catalysed by aldehyde dehydrogenase (NAD+): D3880_08980.
* 4-Methylmuconolactone <=> 3-Methyl-cis,cis-hexadienedioate (R05300, EC 5.5.1.1). Catalysed by muconate cycloisomerase: D3880_08580.
* trans-3-Chloro-2-propene-1-ol <=> trans-3-Chloroallyl aldehyde. trans-3-Chloro-2-propene-1-ol + NAD+ <=> trans-3-Chloroallyl aldehyde + NADH + H+ (R05233, EC 1.1.1.1). Catalysed by S-(hydroxymethyl)glutathione dehydrogenase / alcohol dehydrogenase: D3880_06755, D3880_08290, D3880_10345, D3880_17660.
* trans-3-Chloroallyl aldehyde <=> trans-3-Chloroacrylic acid. trans-3-Chloroallyl aldehyde + H2O <=> trans-3-Chloroacrylic acid + 2 H+ (R05237, EC 1.2.1.3). Catalysed by aldehyde dehydrogenase (NAD+): D3880_08980.
* cis-3-Chloro-2-propene-1-ol <=> cis-3-Chloroallyl aldehyde. cis-3-Chloro-2-propene-1-ol + NAD+ <=> cis-3-Chloroallyl aldehyde + NADH + H+ (R05234, EC 1.1.1.1). Catalysed by S-(hydroxymethyl)glutathione dehydrogenase / alcohol dehydrogenase: D3880_06755, D3880_08290, D3880_10345, D3880_17660.
* cis-3-Chloroallyl aldehyde <=> cis-3-Chloroacrylic acid. cis-3-Chloroallyl aldehyde + H2O <=> cis-3-Chloroacrylic acid + 2 H+ (R05238, EC 1.2.1.3). Catalysed by aldehyde dehydrogenase (NAD+): D3880_08980.
* 2-Hydroxy-6-oxoocta-2,4,7-trienoate <=> 2-Hydroxy-2,4-pentadienoate + Acrylic acid. 2-Hydroxy-6-oxoocta-2,4,7-trienoate + H2O <=> 2-Hydroxy-2,4-pentadienoate + Acrylic acid (R05362, EC 3.7.1.9). Catalysed by 2-hydroxymuconate-semialdehyde hydrolase: D3880_02335.
* Phenylacetaldehyde <=> Phenylacetic acid. Phenylacetaldehyde + NAD+ + H2O <=> Phenylacetic acid + NADH + H+ (R02536, EC 1.2.1.39). Catalysed by phenylacetaldehyde dehydrogenase: D3880_11315.
* Benzoylacetyl-CoA <=> Benzoyl-CoA. Benzoylacetyl-CoA + CoA <=> Benzoyl-CoA + Acetyl-CoA (R05506, EC 2.3.1.16). Catalysed by acetyl-CoA acyltransferase: D3880_08465, D3880_17115, D3880_17185, fadA, D3880_15060, D3880_17550.
* 3-(2,3-Dihydroxyphenyl)propanoate <=> 2-Hydroxy-6-oxonona-2,4-diene-1,9-dioate. 3-(2,3-Dihydroxyphenyl)propanoate + Oxygen <=> 2-Hydroxy-6-oxonona-2,4-diene-1,9-dioate (R04376, EC 1.13.11.16). Catalysed by 2,3-dihydroxyphenylpropionate 1,2-dioxygenase: D3880_08145.
* Phenylpropanoate <=> cis-3-(Carboxy-ethyl)-3,5-cyclo-hexadiene-1,2-diol. Phenylpropanoate + Oxygen + NADH + H+ <=> cis-3-(Carboxy-ethyl)-3,5-cyclo-hexadiene-1,2-diol + NAD+ (R06782, EC 1.14.12.19). Catalysed by 3-phenylpropionate/trans-cinnamate dioxygenase ferredoxin reductase component: D3880_02385.
* 4-Chlorocatechol <=> 3-Chloro-cis,cis-muconate. 4-Chlorocatechol + Oxygen <=> 3-Chloro-cis,cis-muconate (R04258, EC 1.13.11.1). Catalysed by catechol 1,2-dioxygenase: catA.
* cis-2-Chloro-4-carboxymethylenebut-2-en-1,4-olide <=> 2-Chloromaleylacetate. cis-2-Chloro-4-carboxymethylenebut-2-en-1,4-olide + H2O <=> 2-Chloromaleylacetate (R05511, EC 3.1.1.45). Catalysed by carboxymethylenebutenolidase: D3880_16075.
* trans-4-Carboxymethylenebut-2-en-4-olide <=> 2-Maleylacetate. trans-4-Carboxymethylenebut-2-en-4-olide + H2O <=> 2-Maleylacetate (R06838, EC 3.1.1.45). Catalysed by carboxymethylenebutenolidase: D3880_16075.
* Urea-1-carboxylate <=> CO2. Urea-1-carboxylate + H2O <=> 2 CO2 + 2 Ammonia (R00005, EC 3.5.1.54). Catalysed by allophanate hydrolase: atzF (D3880_16990).
* 2,5-Dichloro-carboxymethylenebut-2-en-4-olide <=> 2,5-Dichloro-4-oxohex-2-enedioate. 2,5-Dichloro-carboxymethylenebut-2-en-4-olide + H2O <=> 2,5-Dichloro-4-oxohex-2-enedioate (R06835, EC 3.1.1.45). Catalysed by carboxymethylenebutenolidase: D3880_16075.
* 1-Hydroxymethylnaphthalene <=> 1-Naphthaldehyde. 1-Hydroxymethylnaphthalene + NAD+ <=> 1-Naphthaldehyde + NADH + H+ (R06917, EC 1.1.1.1). Catalysed by S-(hydroxymethyl)glutathione dehydrogenase / alcohol dehydrogenase: D3880_06755, D3880_08290, D3880_10345, D3880_17660.
* (2-Naphthyl)methanol <=> 2-Naphthaldehyde. (2-Naphthyl)methanol + NAD+ <=> 2-Naphthaldehyde + NADH + H+ (R06927, EC 1.1.1.1). Catalysed by S-(hydroxymethyl)glutathione dehydrogenase / alcohol dehydrogenase: D3880_06755, D3880_08290, D3880_10345, D3880_17660.
* 2-Phenylacetamide <=> Phenylacetic acid. 2-Phenylacetamide + H2O <=> Phenylacetic acid + Ammonia (R02540, EC 3.5.1.4). Catalysed by amidase: D3880_08225, D3880_11575.
* Thiobenzamide <=> Thiobenzamide S-oxide. Thiobenzamide + Oxygen + NADPH + H+ <=> Thiobenzamide S-oxide + NADP+ + H2O (R07836, EC 1.14.13.-). Catalysed by monooxygenase: D3880_21125.
* Thiobenzamide S-oxide <=> Thiobenzamide S,S-dioxide. Thiobenzamide S-oxide + NADPH + H+ + Oxygen <=> Thiobenzamide S,S-dioxide + NADP+ + H2O (R07837, EC 1.14.13.-). Catalysed by monooxygenase: D3880_21125.
* Benzamide <=> Benzoate. Benzamide + H2O <=> Benzoate + Ammonia (R05590, EC 3.5.1.4). Catalysed by amidase: D3880_08225, D3880_11575.
* Trinitrotoluene <=> 4-Hydroxylamino-2,6-dinitrotoluene. Trinitrotoluene + 2 NADPH + 2 H+ <=> 4-Hydroxylamino-2,6-dinitrotoluene + 2 NADP+ + H2O (R08014, EC 1.-.-.-). Catalysed by N-ethylmaleimide reductase: D3880_17350.
* Trinitrotoluene <=> 4-Hydroxylamino-2,6-dinitrotoluene. Trinitrotoluene + 2 NADH + 2 H+ <=> 4-Hydroxylamino-2,6-dinitrotoluene + 2 NAD+ + H2O (R08017, EC 1.-.-.-). Catalysed by N-ethylmaleimide reductase: D3880_17350.
* Trinitrotoluene <=> 2-Hydroxylamino-4,6-dinitrotoluene. Trinitrotoluene + 2 NADH + 2 H+ <=> 2-Hydroxylamino-4,6-dinitrotoluene + 2 NAD+ + H2O (R08042, EC 1.-.-.-). Catalysed by N-ethylmaleimide reductase: D3880_17350.
* Citronellyl-CoA <=> Geranoyl-CoA. Citronellyl-CoA + Acceptor <=> Geranoyl-CoA + Reduced acceptor (R08089, EC 1.3.99.-). Catalysed by citronellyl-CoA dehydrogenase: D3880_13535.
* 2-Fluorobenzoate <=> 2-Fluorocyclohexadiene-cis,cis-1,2-diol-1-carboxylate. 2-Fluorobenzoate + NADH + H+ + Oxygen <=> 2-Fluorocyclohexadiene-cis,cis-1,2-diol-1-carboxylate + NAD+ (R08100, EC 1.14.12.10). Catalysed by benzoate/toluate 1,2-dioxygenase subunit alpha: benA; benzoate/toluate 1,2-dioxygenase subunit beta: benB.
* 2-Fluorobenzoate <=> 6-Fluorocyclohexadiene-cis,cis-1,2-diol-1-carboxylate. 2-Fluorobenzoate + NADH + H+ + Oxygen <=> 6-Fluorocyclohexadiene-cis,cis-1,2-diol-1-carboxylate + NAD+ (R08101, EC 1.14.12.10). Catalysed by benzoate/toluate 1,2-dioxygenase subunit alpha: benA; benzoate/toluate 1,2-dioxygenase subunit beta: benB.
* 3-Fluorocatechol <=> 2-Fluoro-cis,cis-muconate. 3-Fluorocatechol + Oxygen <=> 2-Fluoro-cis,cis-muconate (R08114, EC 1.13.11.1). Catalysed by catechol 1,2-dioxygenase: catA.
* 5-Fluoromuconolactone <=> 2-Maleylacetate. 5-Fluoromuconolactone + H2O <=> 2-Maleylacetate + Hydrofluoric acid (R08120, EC 3.1.1.45). Catalysed by carboxymethylenebutenolidase: D3880_16075.
* 4-Fluorocatechol <=> 3-Fluoro-cis,cis-muconate. 4-Fluorocatechol + Oxygen <=> 3-Fluoro-cis,cis-muconate (R08115, EC 1.13.11.1). Catalysed by catechol 1,2-dioxygenase: catA.
* 3-Fluoro-cis,cis-muconate <=> 4-Fluoromuconolactone (R08116, EC 5.5.1.1). Catalysed by muconate cycloisomerase: D3880_08580.
* 4-Fluoromuconolactone <=> 2-Maleylacetate. 4-Fluoromuconolactone + H2O <=> 2-Maleylacetate + Hydrofluoric acid (R08121, EC 3.1.1.45). Catalysed by carboxymethylenebutenolidase: D3880_16075.
* 3-Fluorobenzoate <=> 3-Fluorocyclohexadiene-cis,cis-1,2-diol-1-carboxylate. 3-Fluorobenzoate + NADH + Oxygen + H+ <=> 3-Fluorocyclohexadiene-cis,cis-1,2-diol-1-carboxylate + NAD+ (R08108, EC 1.14.12.10). Catalysed by benzoate/toluate 1,2-dioxygenase subunit alpha: benA; benzoate/toluate 1,2-dioxygenase subunit beta: benB.
* 3-Fluorocyclohexadiene-cis,cis-1,2-diol-1-carboxylate <=> 3-Fluorocatechol. 3-Fluorocyclohexadiene-cis,cis-1,2-diol-1-carboxylate + NAD+ <=> 3-Fluorocatechol + NADH + CO2 + H+ (R08111, EC 1.3.1.25). Catalysed by dihydroxycyclohexadiene carboxylate dehydrogenase: D3880_08570.
* 3-Fluorobenzoate <=> 5-Fluorocyclohexadiene-cis,cis-1,2-diol-1-carboxylate. 3-Fluorobenzoate + NADH + H+ + Oxygen <=> 5-Fluorocyclohexadiene-cis,cis-1,2-diol-1-carboxylate + NAD+ (R08109, EC 1.14.12.10). Catalysed by benzoate/toluate 1,2-dioxygenase subunit alpha: benA; benzoate/toluate 1,2-dioxygenase subunit beta: benB.
* 5-Fluorocyclohexadiene-cis,cis-1,2-diol-1-carboxylate <=> 4-Fluorocatechol. 5-Fluorocyclohexadiene-cis,cis-1,2-diol-1-carboxylate + NAD+ <=> 4-Fluorocatechol + NADH + CO2 + H+ (R08112, EC 1.3.1.25). Catalysed by dihydroxycyclohexadiene carboxylate dehydrogenase: D3880_08570.
* 4-Fluorobenzoate <=> 4-Fluorocyclohexadiene-cis,cis-1,2-diol-1-carboxylate. 4-Fluorobenzoate + NADH + H+ + Oxygen <=> 4-Fluorocyclohexadiene-cis,cis-1,2-diol-1-carboxylate + NAD+ (R08110, EC 1.14.12.10). Catalysed by benzoate/toluate 1,2-dioxygenase subunit alpha: benA; benzoate/toluate 1,2-dioxygenase subunit beta: benB.
* 4-Fluorocyclohexadiene-cis,cis-1,2-diol-1-carboxylate <=> 4-Fluorocatechol. 4-Fluorocyclohexadiene-cis,cis-1,2-diol-1-carboxylate + NAD+ <=> 4-Fluorocatechol + NADH + CO2 + H+ (R08113, EC 1.3.1.25). Catalysed by dihydroxycyclohexadiene carboxylate dehydrogenase: D3880_08570.
* Tetrachlorocatechol <=> Tetrachloro-cis,cis-muconate. Tetrachlorocatechol + Oxygen <=> Tetrachloro-cis,cis-muconate (R09134, EC 1.13.11.1). Catalysed by catechol 1,2-dioxygenase: catA.
* 2,3,5-Trichlorodienelactone <=> 2,3,5-Trichloromaleylacetate. 2,3,5-Trichlorodienelactone + H2O <=> 2,3,5-Trichloromaleylacetate (R09136, EC 3.1.1.45). Catalysed by carboxymethylenebutenolidase: D3880_16075.
* 3-Chloro-2-methyldienelactone <=> 3-Chloro-2-methylmaleylacetate. 3-Chloro-2-methyldienelactone + H2O <=> 3-Chloro-2-methylmaleylacetate (R09220, EC 3.1.1.45). Catalysed by carboxymethylenebutenolidase: D3880_16075.
* 2-Chloro-5-methyl-cis-dienelactone <=> 2-Chloro-5-methylmaleylacetate. 2-Chloro-5-methyl-cis-dienelactone + H2O <=> 2-Chloro-5-methylmaleylacetate (R09222, EC 3.1.1.45). Catalysed by carboxymethylenebutenolidase: D3880_16075.
* Epiandrosterone <=> 5alpha-Androstane-3,17-dione. Epiandrosterone + NAD+ <=> 5alpha-Androstane-3,17-dione + NADH + H+ (R09956, EC 1.1.1.51). Catalysed by 3(or 17)beta-hydroxysteroid dehydrogenase: D3880_17455.
* 5alpha-Androstane-3,17-dione <=> Androstenedione. 5alpha-Androstane-3,17-dione + Acceptor <=> Androstenedione + Reduced acceptor (R01834, EC 1.3.99.5). Catalysed by 3-oxo-5alpha-steroid 4-dehydrogenase: D3880_17460.
* Dehydroepiandrosterone <=> 5-Androstene-3,17-dione. Dehydroepiandrosterone + NAD+ <=> 5-Androstene-3,17-dione + NADH + H+ (R09957, EC 1.1.1.51). Catalysed by 3(or 17)beta-hydroxysteroid dehydrogenase: D3880_17455.
* Methanesulfonic acid <=> Sulfite. Methanesulfonic acid + Reduced FMN + Oxygen <=> FMN + Sulfite + H2O + Formaldehyde (R10206, EC 1.14.14.34, 1.14.14.5). Catalysed by FMN reductase: D3880_00900; alkanesulfonate monooxygenase: ssuD (D3880_00910).
* 2-Aminoethylphosphonate <=> Phosphonoacetaldehyde. 2-Aminoethylphosphonate + Oxygen + H2O <=> Phosphonoacetaldehyde + Ammonia + Hydrogen peroxide (R13389, EC 1.5.3.27). Catalysed by 2-(methylaminoethyl)phosphonate oxidase: D3880_01200.
* 3,24-Dioxocholest-4-en-26-oyl-CoA <=> 3-Oxochol-4-en-24-oyl-CoA. 3,24-Dioxocholest-4-en-26-oyl-CoA + CoA <=> 3-Oxochol-4-en-24-oyl-CoA + Propanoyl-CoA (R13467, EC 2.3.1.16). Catalysed by acetyl-CoA acyltransferase: D3880_08465, D3880_17115, D3880_17185, fadA, D3880_15060, D3880_17550.
* 3,22-Dioxochol-4-en-24-oyl-CoA <=> 3-Oxopregnene-20-carboxyl-CoA. 3,22-Dioxochol-4-en-24-oyl-CoA + CoA <=> 3-Oxopregnene-20-carboxyl-CoA + Acetyl-CoA (R13471, EC 2.3.1.16). Catalysed by acetyl-CoA acyltransferase: D3880_08465, D3880_17115, D3880_17185, fadA, D3880_15060, D3880_17550.
* 17-Hydroxy-3-oxo-4-pregnene-20-carboxyl-CoA <=> Androstenedione. 17-Hydroxy-3-oxo-4-pregnene-20-carboxyl-CoA <=> Androstenedione + Propanoyl-CoA (R13474, EC 4.1.3.-). Catalysed by 17-hydroxy-3-oxo-4-pregnene-20-carboxyl-CoA lyase: D3880_17415.
* 3-[(3aS,4S,5R,7aS)-5-Hydroxy-7a-methyl-1-oxooctahydro-1H-inden-4-yl]-3-oxopropanoyl-CoA <=> (3aS,4S,5R,7aS)-5-Hydroxy-7a-methyl-1-oxooctahydro-1H-indene-4-carboxyl-CoA + Acetyl-CoA. 3-[(3aS,4S,5R,7aS)-5-Hydroxy-7a-methyl-1-oxooctahydro-1H-inden-4-yl]-3-oxopropanoyl-CoA + CoA <=> (3aS,4S,5R,7aS)-5-Hydroxy-7a-methyl-1-oxooctahydro-1H-indene-4-carboxyl-CoA + Acetyl-CoA (R13479, EC 2.3.1.16). Catalysed by acetyl-CoA acyltransferase: D3880_08465, D3880_17115, D3880_17185, fadA, D3880_15060, D3880_17550.
* (3R)-2-(2-carboxyethyl)-3-methyl-6-oxocyclohex-1-ene-1-carboxyl-CoA <=> 9-Carboxy-6-methyl-3,7-dioxononanoyl-CoA. (3R)-2-(2-carboxyethyl)-3-methyl-6-oxocyclohex-1-ene-1-carboxyl-CoA + H2O <=> 9-Carboxy-6-methyl-3,7-dioxononanoyl-CoA (R13482, EC 4.1.-.-). Catalysed by COCHEA-CoA hydrolase alpha subunit: D3880_17220.
* 9-Carboxy-6-methyl-3,7-dioxononanoyl-CoA <=> 7-Carboxy-4-methyl-5-oxoheptanoyl-CoA. 9-Carboxy-6-methyl-3,7-dioxononanoyl-CoA + CoA <=> 7-Carboxy-4-methyl-5-oxoheptanoyl-CoA + Acetyl-CoA (R13483, EC 2.3.1.16). Catalysed by acetyl-CoA acyltransferase: D3880_08465, D3880_17115, D3880_17185, fadA, D3880_15060, D3880_17550.
* Guanidine <=> Carboxyguanidine. ATP + Guanidine + HCO3- <=> ADP + Orthophosphate + Carboxyguanidine (R13626, EC 6.3.4.26). Catalysed by urea/guanidine carboxylase: uca (D3880_16985).
* Carboxyguanidine <=> Urea-1-carboxylate. Carboxyguanidine + H2O <=> Urea-1-carboxylate + Ammonia (R13628, EC 3.5.1.140). Catalysed by carboxyguanidine deiminase: D3880_16975; carboxyguanidine deiminase: D3880_16980.

[Other genes on the map]
* D3880_08410: CoA transferase [K01796; EC 5.1.99.4]
* D3880_10290: CoA transferase [K01796; EC 5.1.99.4]
* D3880_15695: CoA transferase [K01796; EC 5.1.99.4]
* D3880_17710: CoA transferase [K01796; EC 5.1.99.4]
* fdx (D3880_05970): ferredoxin, 2Fe-2S [K04755]

Name of this pathway: Microbial metabolism in diverse environments - Pseudomonas cavernae
KEGG pathway pcav01120

[Modules complete in this genome]
* Pentose phosphate pathway, non-oxidative phase, fructose-6P => ribose-5P (M00007)
* Entner-Doudoroff pathway, glucose-6P => glyceraldehyde-3P + pyruvate (M00008)
* Assimilatory sulfate reduction, sulfate => H2S (M00176)
* Assimilatory nitrate reduction, nitrate => ammonia (M00531)
* Benzoate degradation, benzoate => catechol / methylbenzoate => methylcatechol (M00551)
* Catechol ortho-cleavage, catechol => 3-oxoadipate (M00568)
* Phosphate acetyltransferase-acetate kinase pathway, acetyl-CoA => acetate (M00579)
* CAM (Crassulacean acid metabolism), dark (M00168)
* Methylcitrate cycle (M00982)
